Pathway: Metabolic pathways - Hylobates moloch (silvery gibbon) (part 4 of 15)
KEGG pathway hmh01100
Organism: Hylobates moloch (silvery gibbon) (Eukaryotes > Animals > Mammals > Primates)
Projected from a reference pathway through KEGG orthologs, so not all of it need apply to this organism.

## Ubiquinone biosynthesis, eukaryotes, 4-hydroxybenzoate + polyprenyl-PP => ubiquinone (module M00128, complete in this genome)
Step 2: 4-Hydroxy-3-polyprenylbenzoate <=> 3,4-Dihydroxy-5-polyprenylbenzoate. 4-Hydroxy-3-polyprenylbenzoate + 2 Reduced [2Fe-2S] ferredoxin + Oxygen + 2 H+ <=> 3,4-Dihydroxy-5-polyprenylbenzoate + 2 Oxidized [2Fe-2S] ferredoxin + H2O (R08770, EC 1.14.15.45). Catalysed by 4-hydroxy-3-polyprenylbenzoate 5-hydroxylase / 2-methoxy-6-polyprenylphenol 4-hydroxylase: COQ6 (116485050).
Step 3: 3,4-Dihydroxy-5-polyprenylbenzoate <=> 3-Methoxy-4-hydroxy-5-polyprenylbenzoate. 3,4-Dihydroxy-5-polyprenylbenzoate + S-Adenosyl-L-methionine <=> 3-Methoxy-4-hydroxy-5-polyprenylbenzoate + S-Adenosyl-L-homocysteine (R08771, EC 2.1.1.114). Catalysed by polyprenyldihydroxybenzoate methyltransferase / 3-demethylubiquinol 3-O-methyltransferase: COQ3 (116469987).
Step 4: 3-Methoxy-4-hydroxy-5-polyprenylbenzoate <=> 2-Polyprenyl-6-methoxyphenol. 3-Methoxy-4-hydroxy-5-polyprenylbenzoate <=> 2-Polyprenyl-6-methoxyphenol + CO2 (R08772, EC 4.1.1.130). Catalysed by 4-hydroxy-3-methoxy-5-polyprenylbenzoate decarboxylase: COQ4 (116475716).
Step 5: 2-Polyprenyl-6-methoxyphenol <=> 2-Methoxy-6-all-trans-polyprenyl-1,4-benzoquinol. 2-Polyprenyl-6-methoxyphenol + 2 Reduced [2Fe-2S] ferredoxin + Oxygen + 2 H+ <=> 2-Methoxy-6-all-trans-polyprenyl-1,4-benzoquinol + 2 Oxidized [2Fe-2S] ferredoxin + H2O (R13426, EC 1.14.15.46). Catalysed by 4-hydroxy-3-polyprenylbenzoate 5-hydroxylase / 2-methoxy-6-polyprenylphenol 4-hydroxylase: COQ6.
Step 6: 2-Methoxy-6-all-trans-polyprenyl-1,4-benzoquinol <=> 5-Methoxy-2-methyl-3-(all-trans-polyprenyl)benzene-1,4-diol. S-Adenosyl-L-methionine + 2-Methoxy-6-all-trans-polyprenyl-1,4-benzoquinol <=> S-Adenosyl-L-homocysteine + 5-Methoxy-2-methyl-3-(all-trans-polyprenyl)benzene-1,4-diol (R09737, EC 2.1.1.201). Catalysed by 2-methoxy-6-polyprenyl-1,4-benzoquinol methylase: COQ5 (116477819).
Step 7: 5-Methoxy-2-methyl-3-(all-trans-polyprenyl)benzene-1,4-diol => 2-Polyprenyl-3-methyl-6-methoxy-1,4-benzoquinone. Reaction R13456. No gene is listed for this step.
Step 8: 2-Polyprenyl-3-methyl-6-methoxy-1,4-benzoquinone <=> 2-Polyprenyl-3-methyl-5-hydroxy-6-methoxy-1,4-benzoquinone. 2-Polyprenyl-3-methyl-6-methoxy-1,4-benzoquinone + NADH + Oxygen <=> 2-Polyprenyl-3-methyl-5-hydroxy-6-methoxy-1,4-benzoquinone + NAD+ + H2O (R13408, EC 1.14.13.253). Catalysed by 3-demethoxyubiquinone 3-hydroxylase (NADH): COQ7 (116462375).
Step 9: 2-Polyprenyl-3-methyl-5-hydroxy-6-methoxy-1,4-benzoquinone <=> Ubiquinone. 2-Polyprenyl-3-methyl-5-hydroxy-6-methoxy-1,4-benzoquinone + S-Adenosyl-L-methionine <=> Ubiquinone + S-Adenosyl-L-homocysteine (R08781, EC 2.1.1.64). Catalysed by polyprenyldihydroxybenzoate methyltransferase / 3-demethylubiquinol 3-O-methyltransferase: COQ3.

## C5 isoprenoid biosynthesis, mevalonate pathway (module M00095, complete in this genome)
Step 1: Acetyl-CoA <=> Acetoacetyl-CoA. Reaction R00238 (ACAT2, ACAT1, ACAA2, HADHB, ACAA1), as in step 28 of module M00087.
Step 2: Acetoacetyl-CoA + Acetyl-CoA <=> (S)-3-Hydroxy-3-methylglutaryl-CoA. (S)-3-Hydroxy-3-methylglutaryl-CoA + CoA <=> Acetyl-CoA + H2O + Acetoacetyl-CoA (R01978, EC 2.3.3.10). Catalysed by hydroxymethylglutaryl-CoA synthase: HMGCS1 (116456653), HMGCS2 (116469517).
Step 3: (S)-3-Hydroxy-3-methylglutaryl-CoA <=> (R)-Mevalonate. (R)-Mevalonate + CoA + 2 NADP+ <=> (S)-3-Hydroxy-3-methylglutaryl-CoA + 2 NADPH + 2 H+ (R02082, EC 1.1.1.34). Catalysed by hydroxymethylglutaryl-CoA reductase (NADPH): HMGCR (116462468).
Step 4: (R)-Mevalonate <=> (R)-5-Phosphomevalonate. ATP + (R)-Mevalonate <=> ADP + (R)-5-Phosphomevalonate (R02245, EC 2.7.1.36). Catalysed by mevalonate kinase: MVK (116477962).
Step 5: (R)-5-Phosphomevalonate <=> (R)-5-Diphosphomevalonate. ATP + (R)-5-Phosphomevalonate <=> ADP + (R)-5-Diphosphomevalonate (R03245, EC 2.7.4.2). Catalysed by phosphomevalonate kinase: PMVK (116469351).
Step 6: (R)-5-Diphosphomevalonate <=> Isopentenyl diphosphate. ATP + (R)-5-Diphosphomevalonate <=> ADP + Orthophosphate + Isopentenyl diphosphate + CO2 (R01121, EC 4.1.1.33). Catalysed by diphosphomevalonate decarboxylase: MVD (116470715).
Step 7: Isopentenyl diphosphate <=> Dimethylallyl diphosphate (R01123, EC 5.3.3.2). Catalysed by isopentenyl-diphosphate Delta-isomerase: IDI1 (116476552).

## Steroid hormone biosynthesis, cholesterol => pregnenolone => progesterone (module M00107, complete in this genome)
Step 1: Cholesterol <=> 20alpha-Hydroxycholesterol. Cholesterol + Oxygen + 2 H+ + 2 Reduced adrenal ferredoxin <=> 20alpha-Hydroxycholesterol + H2O + 2 Oxidized adrenal ferredoxin (R01454, EC 1.14.15.6). Catalysed by cholesterol monooxygenase (side-chain-cleaving): 116481899.
Step 2: 20alpha-Hydroxycholesterol <=> 20alpha,22beta-Dihydroxycholesterol. 20alpha-Hydroxycholesterol + Oxygen + 2 Reduced adrenal ferredoxin + 2 H+ <=> 20alpha,22beta-Dihydroxycholesterol + H2O + 2 Oxidized adrenal ferredoxin (R04854, EC 1.14.15.6). Catalysed by cholesterol monooxygenase (side-chain-cleaving): 116481899.
Step 3: From the substrate of step 1: Cholesterol <=> 22(R)-Hydroxycholesterol. Cholesterol + Oxygen + 2 Reduced adrenal ferredoxin + 2 H+ <=> 22(R)-Hydroxycholesterol + H2O + 2 Oxidized adrenal ferredoxin (R02723, EC 1.14.15.6). Catalysed by cholesterol monooxygenase (side-chain-cleaving): 116481899.
Step 4: 22(R)-Hydroxycholesterol <=> 20alpha,22beta-Dihydroxycholesterol. 22(R)-Hydroxycholesterol + Oxygen + 2 Reduced adrenal ferredoxin + 2 H+ <=> 20alpha,22beta-Dihydroxycholesterol + H2O + 2 Oxidized adrenal ferredoxin (R04855, EC 1.14.15.6). Catalysed by cholesterol monooxygenase (side-chain-cleaving): 116481899.
Step 5: 20alpha,22beta-Dihydroxycholesterol <=> Pregnenolone. 20alpha,22beta-Dihydroxycholesterol + Oxygen + 2 Reduced adrenal ferredoxin + 2 H+ <=> 4-Methylpentanal + Pregnenolone + 2 H2O + 2 Oxidized adrenal ferredoxin (R03933, EC 1.14.15.6). Catalysed by cholesterol monooxygenase (side-chain-cleaving): 116481899.
Step 6: Pregnenolone <=> Progesterone. Pregnenolone + NAD+ <=> Progesterone + NADH + H+ (R02216, EC 1.1.1.145, 5.3.3.1). Catalysed by 3beta-hydroxy-Delta5-steroid dehydrogenase / steroid Delta-isomerase: 116469522, HSD3B2.

## C19/C18-Steroid hormone biosynthesis, pregnenolone => androstenedione => estrone (module M00110, complete in this genome)
Step 1: Pregnenolone <=> 17alpha-Hydroxypregnenolone. Reaction R03783 (116484149), as in step 1 of module M00977.
Step 2: 17alpha-Hydroxypregnenolone <=> Dehydroepiandrosterone. 17alpha-Hydroxypregnenolone + [Reduced NADPH---hemoprotein reductase] + Oxygen <=> Dehydroepiandrosterone + Acetate + [Oxidized NADPH---hemoprotein reductase] + H2O (R08517, EC 1.14.14.32). Catalysed by steroid 17alpha-monooxygenase / 17alpha-hydroxyprogesterone deacetylase: 116484149.
Step 3: Dehydroepiandrosterone <=> Androstenedione. Dehydroepiandrosterone + NAD+ <=> Androstenedione + NADH + H+ (R01837, EC 1.1.1.145, 5.3.3.1). Catalysed by 3beta-hydroxy-Delta5-steroid dehydrogenase / steroid Delta-isomerase: 116469522, HSD3B2.
Step 4: Androstenedione <=> 19-Hydroxyandrost-4-ene-3,17-dione. Androstenedione + [Reduced NADPH---hemoprotein reductase] + Oxygen <=> 19-Hydroxyandrost-4-ene-3,17-dione + [Oxidized NADPH---hemoprotein reductase] + H2O (R01840, EC 1.14.14.14). Catalysed by aromatase: 116481527.
Step 5: 19-Hydroxyandrost-4-ene-3,17-dione <=> 19-Oxoandrost-4-ene-3,17-dione. 19-Hydroxyandrost-4-ene-3,17-dione + [Reduced NADPH---hemoprotein reductase] + Oxygen <=> 19-Oxoandrost-4-ene-3,17-dione + [Oxidized NADPH---hemoprotein reductase] + 2 H2O (R04759, EC 1.14.14.14). Catalysed by aromatase: 116481527.
Step 6: 19-Oxoandrost-4-ene-3,17-dione <=> Estrone. 19-Oxoandrost-4-ene-3,17-dione + Oxygen + [Reduced NADPH---hemoprotein reductase] <=> Estrone + Formate + [Oxidized NADPH---hemoprotein reductase] + H2O (R02351, EC 1.14.14.14). Catalysed by aromatase: 116481527.

## O-glycan biosynthesis, mucin type core (module M00056, complete in this genome)
Step 1: [Protein]-L-serine + UDP-N-acetyl-D-galactosamine <=> Tn antigen. UDP-N-acetyl-D-galactosamine + [Protein]-L-serine <=> UDP + Tn antigen (R05907, EC 2.4.1.41). Catalysed by polypeptide N-acetylgalactosaminyltransferase: GALNT2 (116457990), GALNT6 (116461648), GALNT15 (116461799), GALNTL6 (116466021), GALNT7 (116466025), GALNT1 (116468606), GALNT10 (116471750), GALNT8 (116472562), GALNT12 (116475319), GALNT18 (116476509), GALNT9 (116477664), GALNT4 (116479075), GALNT14 (116480527), GALNT16 (116484499), GALNT5 (116809544), GALNT3 (116810725), GALNT13 (116810788), GALNT17 (116812021), GALNTL5 (116813348), GALNT11 (116814557).
Step 2: Tn antigen <=> Thomsen-Friedenreich antigen. UDP-D-galactose + Tn antigen <=> UDP + Thomsen-Friedenreich antigen (R05908, EC 2.4.1.122). Catalysed by glycoprotein-N-acetylgalactosamine 3-beta-galactosyltransferase: C1GALT1 (116813723); C1GALT1-specific chaperone 1: C1GALT1C1L (116483472), C1GALT1C1 (116812010).
Step 3: Thomsen-Friedenreich antigen <=> (Gal)1 (GalNAc)1 (GlcNAc)1 (Ser/Thr)1. UDP-N-acetyl-D-glucosamine + Thomsen-Friedenreich antigen <=> UDP + G00025 (R05912, EC 2.4.1.102). Catalysed by beta-1,3-galactosyl-O-glycosyl-glycoprotein beta-1,6-N-acetylglucosaminyltransferase: GCNT1 (116475171); N-acetylglucosaminyltransferase 3, mucin type: GCNT3 (116482499); beta-1,6-N-acetylglucosaminyltransferase 4: GCNT4 (116462453).
Step 4: From the product of step 1: Tn antigen <=> (GalNAc)1 (GlcNAc)1 (Ser/Thr)1. UDP-N-acetyl-D-glucosamine + Tn antigen <=> UDP + G00028 (R05909, EC 2.4.1.147). Catalysed by acetylgalactosaminyl-O-glycosyl-glycoprotein beta-1,3-N-acetylglucosaminyltransferase: B3GNT6 (116476716).
Step 5: (GalNAc)1 (GlcNAc)1 (Ser/Thr)1 <=> (GalNAc)1 (GlcNAc)2 (Ser/Thr)1. UDP-N-acetyl-D-glucosamine + G00028 <=> UDP + G00029 (R05915, EC 2.4.1.148). Catalysed by N-acetylglucosaminyltransferase 3, mucin type: GCNT3.
Step 6: From the product of step 1: Tn antigen <=> (GalNAc)1 (GlcNAc)1 (Ser/Thr)1. UDP-N-acetyl-D-glucosamine + Tn antigen <=> UDP + G00031 (R05910, EC 2.4.1.102). Catalysed by beta-1,3-galactosyl-O-glycosyl-glycoprotein beta-1,6-N-acetylglucosaminyltransferase: GCNT1.

## Tyrosine degradation, tyrosine => homogentisate (module M00044, complete in this genome)
Step 1: L-Tyrosine <=> 3-(4-Hydroxyphenyl)pyruvate. L-Tyrosine + 2-Oxoglutarate <=> 3-(4-Hydroxyphenyl)pyruvate + L-Glutamate (R00734, EC 2.6.1.1, 2.6.1.5). Catalysed by tyrosine aminotransferase: TAT; aspartate aminotransferase, cytoplasmic: GOT1 (116456108), GOT1L1 (116461927); aspartate aminotransferase, mitochondrial: GOT2 (116471334). Alternatively: L-Tyrosine + H2O + Oxygen <=> 3-(4-Hydroxyphenyl)pyruvate + Ammonia + Hydrogen peroxide (R00729, EC 1.4.3.2). Catalysed by L-amino-acid oxidase: IL4I1 (116478167).
Step 2: 3-(4-Hydroxyphenyl)pyruvate <=> Homogentisate. 3-(4-Hydroxyphenyl)pyruvate + Oxygen <=> Homogentisate + CO2 (R02521, EC 1.13.11.27). Catalysed by 4-hydroxyphenylpyruvate dioxygenase: HPD (116477779).
Step 3: Homogentisate <=> 4-Maleylacetoacetate. Homogentisate + Oxygen <=> 4-Maleylacetoacetate (R02519, EC 1.13.11.5). Catalysed by homogentisate 1,2-dioxygenase: HGD (116466888).
Step 4: 4-Maleylacetoacetate <=> 4-Fumarylacetoacetate (R03181, EC 5.2.1.2). Catalysed by maleylacetoacetate isomerase: GSTZ1 (116456275).
Step 5: 4-Fumarylacetoacetate <=> Acetoacetate + Fumarate. Acetoacetate + Fumarate <=> 4-Fumarylacetoacetate + H2O (R01364, EC 3.7.1.2). Catalysed by fumarylacetoacetase: FAH (116482605).

## Tetrahydrobiopterin biosynthesis, GTP => BH4 (module M00842, complete in this genome)
Step 1: GTP <=> Formamidopyrimidine nucleoside triphosphate. GTP + H2O <=> Formamidopyrimidine nucleoside triphosphate (R00428, EC 3.5.4.16). Catalysed by GTP cyclohydrolase IA: GCH1 (116485056).
Step 2: Formamidopyrimidine nucleoside triphosphate <=> 2,5-Diaminopyrimidine nucleoside triphosphate. Formamidopyrimidine nucleoside triphosphate + H2O <=> 2,5-Diaminopyrimidine nucleoside triphosphate + Formate (R05046, EC 3.5.4.16). Catalysed by GTP cyclohydrolase IA: GCH1.
Step 3: 2,5-Diaminopyrimidine nucleoside triphosphate <=> 2,5-Diamino-6-(5'-triphosphoryl-3',4'-trihydroxy-2'-oxopentyl)-amino-4-oxopyrimidine (R05048, EC 3.5.4.16). Catalysed by GTP cyclohydrolase IA: GCH1.
Step 4: 2,5-Diamino-6-(5'-triphosphoryl-3',4'-trihydroxy-2'-oxopentyl)-amino-4-oxopyrimidine <=> 7,8-Dihydroneopterin 3'-triphosphate. 7,8-Dihydroneopterin 3'-triphosphate + H2O <=> 2,5-Diamino-6-(5'-triphosphoryl-3',4'-trihydroxy-2'-oxopentyl)-amino-4-oxopyrimidine (R04639, EC 3.5.4.16). Catalysed by GTP cyclohydrolase IA: GCH1.
Step 5: 7,8-Dihydroneopterin 3'-triphosphate <=> 6-Pyruvoyltetrahydropterin. 7,8-Dihydroneopterin 3'-triphosphate <=> 6-Pyruvoyltetrahydropterin + Triphosphate (R04286, EC 4.2.3.12). Catalysed by 6-pyruvoyltetrahydropterin/6-carboxytetrahydropterin synthase: PTS (116476948).
Step 6: 6-Pyruvoyltetrahydropterin <=> Tetrahydrobiopterin. Tetrahydrobiopterin + 2 NADP+ <=> 6-Pyruvoyltetrahydropterin + 2 NADPH + 2 H+ (R08208, EC 1.1.1.153). Catalysed by sepiapterin reductase: SPR (116483377).

## Pyrimidine deoxyribonucleotide biosynthesis, UDP => dTTP (module M00938, complete in this genome)
Step 1: UDP <=> dUDP. Reaction R02018 (RRM1, RRM2, RRM2B), as in step 7 of module M00053.
Step 2: dUDP <=> dUTP. Reaction R02331 (NME4, NME3, 116463550, 116463551, 116463568, 116463569, NME7, NME6, 116477830, AK9), as in step 8 of module M00053.
Step 3: dUTP <=> dUMP. dUTP + H2O <=> dUMP + Diphosphate (R02100, EC 3.6.1.23). Catalysed by dUTP diphosphatase: DUT (116482588), 116813244.
Step 4: dUMP <=> dTMP. dUMP + 5,10-Methylenetetrahydrofolate <=> Dihydrofolate + dTMP (R02101, EC 2.1.1.45). Catalysed by thymidylate synthase: TYMS (116468690).
Step 5: dTMP <=> dTDP. ATP + dTMP <=> ADP + dTDP (R02094, EC 2.7.4.9). Catalysed by dTMP kinase: DTYMK (116814140).
Step 6: dTDP <=> dTTP. ATP + dTDP <=> ADP + dTTP (R02093, EC 2.7.4.6). Catalysed by nucleoside-diphosphate kinase: NME4, NME3, 116463550, 116463551, 116463568, 116463569, NME7, NME6, 116477830; adenylate/nucleoside-diphosphate kinase: AK9.

## CMP-Neu5Ac/Neu5Gc biosynthesis, animals, UDP-GlcNAc => CMP-Neu5Ac => CMP-Neu5Gc (module M00955, complete in this genome)
Step 1: UDP-N-acetyl-alpha-D-glucosamine <=> N-Acetyl-D-mannosamine. UDP-N-acetyl-alpha-D-glucosamine + H2O <=> N-Acetyl-D-mannosamine + UDP (R00414, EC 3.2.1.183). Catalysed by bifunctional UDP-N-acetylglucosamine 2-epimerase / N-acetylmannosamine kinase: GNE (116475087).
Step 2: N-Acetyl-D-mannosamine <=> N-Acetyl-D-mannosamine 6-phosphate. ATP + N-Acetyl-D-mannosamine <=> ADP + N-Acetyl-D-mannosamine 6-phosphate (R02705, EC 2.7.1.60). Catalysed by bifunctional UDP-N-acetylglucosamine 2-epimerase / N-acetylmannosamine kinase: GNE.
Step 3: N-Acetyl-D-mannosamine 6-phosphate <=> N-Acetylneuraminate 9-phosphate. N-Acetylneuraminate 9-phosphate + Orthophosphate <=> N-Acetyl-D-mannosamine 6-phosphate + Phosphoenolpyruvate + H2O (R04435, EC 2.5.1.56, 2.5.1.57). Catalysed by sialic acid synthase: NANS (116475313).
Step 4: N-Acetylneuraminate 9-phosphate <=> N-Acetylneuraminate. N-Acetylneuraminate 9-phosphate + H2O <=> N-Acetylneuraminate + Orthophosphate (R01805, EC 3.1.3.29). Catalysed by N-acylneuraminate-9-phosphatase: NANP (116461139).
Step 5: N-Acetylneuraminate <=> CMP-N-acetylneuraminate. CTP + N-Acetylneuraminate <=> Diphosphate + CMP-N-acetylneuraminate (R01117, EC 2.7.7.43). Catalysed by N-acylneuraminate/3-deoxy-D-glycero-D-galacto-nononate cytidylyltransferase: CMAS (116472770).
Step 6: CMP-N-acetylneuraminate <=> CMP-N-glycoloylneuraminate. CMP-N-acetylneuraminate + 2 Ferrocytochrome b5 + Oxygen + 2 H+ <=> CMP-N-glycoloylneuraminate + 2 Ferricytochrome b5 + H2O (R01115, EC 1.14.18.2). Catalysed by CMP-N-acetylneuraminate monooxygenase: 116460244.

## C19-Steroid hormone biosynthesis, pregnenolone => testosterone => dihydrotestosterone (module M00976, complete in this genome)
Step 1: Pregnenolone <=> 17alpha-Hydroxypregnenolone. Reaction R03783 (116484149), as in step 1 of module M00977.
Step 2: 17alpha-Hydroxypregnenolone <=> Dehydroepiandrosterone. Reaction R08517 (116484149), as in step 2 of module M00110.
Step 3: Dehydroepiandrosterone <=> Androstenedione. Reaction R01837 (116469522, HSD3B2), as in step 3 of module M00110.
Step 4: Androstenedione <=> Testosterone. Testosterone + NAD+ <=> Androstenedione + NADH + H+ (R01836, EC 1.1.1.239, 1.1.1.51). Catalysed by aldo-keto reductase family 1 member C3: 116457717, AKR1C8; 17beta-estradiol 17-dehydrogenase / 3alpha(17beta)-hydroxysteroid dehydrogenase (NAD+): HSD17B2 (116470773); 17beta-estradiol 17-dehydrogenase / all-trans-retinol dehydrogenase (NAD+) / 3alpha(17beta)-hydroxysteroid dehydrogenase (NAD+): 116480891; 17beta-estradiol 17-dehydrogenase / 3alpha(17beta)-hydroxysteroid dehydrogenase (NAD+) / 3-oxoacyl-[acyl-carrier protein] reductase alpha subunit: HSD17B8 (116460448). Alternatively: Testosterone + NADP+ <=> Androstenedione + NADPH + H+ (R01838, EC 1.1.1.51, 1.1.1.64). Catalysed by aldo-keto reductase family 1 member C3: 116457717, AKR1C8; testosterone 17beta-dehydrogenase (NADP+): HSD17B3.
Step 5: Testosterone <=> Dihydrotestosterone. Dihydrotestosterone + NADP+ <=> Testosterone + NADPH + H+ (R02497, EC 1.3.1.22). Catalysed by 3-oxo-5-alpha-steroid 4-dehydrogenase 1: SRD5A1; 3-oxo-5-alpha-steroid 4-dehydrogenase 2: SRD5A2 (116480532); 3-oxo-5-alpha-steroid 4-dehydrogenase 3 / polyprenol reductase: SRD5A3 (116476566).

## C21-Steroid hormone biosynthesis, progesterone => cortisol/cortisone (module M00109, complete in this genome)
Step 1: Progesterone <=> 17alpha-Hydroxyprogesterone. Progesterone + [Reduced NADPH---hemoprotein reductase] + Oxygen <=> 17alpha-Hydroxyprogesterone + [Oxidized NADPH---hemoprotein reductase] + H2O (R02211, EC 1.14.14.19). Catalysed by steroid 17alpha-monooxygenase / 17alpha-hydroxyprogesterone deacetylase: 116484149.
Step 2: 17alpha-Hydroxyprogesterone <=> 11-Deoxycortisol. 17alpha-Hydroxyprogesterone + [Reduced NADPH---hemoprotein reductase] + Oxygen <=> 11-Deoxycortisol + [Oxidized NADPH---hemoprotein reductase] + H2O (R03326, EC 1.14.14.16). Catalysed by steroid 21-monooxygenase: 116460301.
Step 3: 11-Deoxycortisol <=> Cortisol. 11-Deoxycortisol + 2 Reduced ferredoxin + Oxygen + 2 H+ <=> Cortisol + 2 Oxidized ferredoxin + H2O (R02843, EC 1.14.15.4). Catalysed by steroid 11beta-monooxygenase: 116465197, 116465198.
Step 4: Cortisol <=> Cortisone. Cortisol + NAD+ <=> Cortisone + NADH + H+ (R02834, EC 1.1.1.-). Catalysed by corticosteroid 11-beta-dehydrogenase isozyme 2: HSD11B2 (116471391). Alternatively: Cortisol + NADP+ <=> Cortisone + NADPH + H+ (R02836, EC 1.1.1.146). Catalysed by corticosteroid 11-beta-dehydrogenase isozyme 1: HSD11B1 (116457597), HSD11B1L (116483303).

## Urea cycle (module M00029, complete in this genome)
Step 1: Ammonia <=> Carbamoyl phosphate. 2 ATP + Ammonia + CO2 + H2O <=> 2 ADP + Orthophosphate + Carbamoyl phosphate (R00149, EC 6.3.4.16). Catalysed by carbamoyl-phosphate synthase (ammonia): CPS1 (116810358).
Step 2: Carbamoyl phosphate + L-Ornithine <=> L-Citrulline. Carbamoyl phosphate + L-Ornithine <=> Orthophosphate + L-Citrulline (R01398, EC 2.1.3.3). Catalysed by ornithine carbamoyltransferase: OTC (116811030).
Step 3: L-Citrulline + L-Aspartate <=> N-(L-Arginino)succinate. ATP + L-Citrulline + L-Aspartate <=> AMP + Diphosphate + N-(L-Arginino)succinate (R01954, EC 6.3.4.5). Catalysed by argininosuccinate synthase: 116462617, ASS1 (116475768), 116481234, 116484768.
Step 4: N-(L-Arginino)succinate <=> L-Arginine + Fumarate. N-(L-Arginino)succinate <=> Fumarate + L-Arginine (R01086, EC 4.3.2.1). Catalysed by argininosuccinate lyase: ASL (116811842).
Step 5: L-Arginine <=> L-Ornithine + Urea. L-Arginine + H2O <=> L-Ornithine + Urea (R00551, EC 3.5.3.1). Catalysed by arginase: ARG2 (116456112), ARG1 (116472286).

## Guanine ribonucleotide biosynthesis, IMP => GDP,GTP (module M00050, complete in this genome)
Step 1: IMP <=> Xanthosine 5'-phosphate. IMP + NAD+ + H2O <=> Xanthosine 5'-phosphate + NADH + H+ (R01130, EC 1.1.1.205). Catalysed by IMP dehydrogenase: IMPDH2 (116473489), 116811262, IMPDH1 (116814323).
Step 2: Xanthosine 5'-phosphate <=> GMP. ATP + Xanthosine 5'-phosphate + Ammonia <=> AMP + Diphosphate + GMP (R01230, EC 6.3.5.2). Catalysed by GMP synthase (glutamine-hydrolysing): GMPS (116480094). Alternatively: ATP + Xanthosine 5'-phosphate + L-Glutamine + H2O <=> AMP + Diphosphate + GMP + L-Glutamate (R01231, EC 6.3.5.2). Catalysed by GMP synthase (glutamine-hydrolysing): GMPS.
Step 3: GMP <=> GDP. ATP + GMP <=> ADP + GDP (R00332, EC 2.7.4.8). Catalysed by guanylate kinase: GUK1 (116458105).
Step 4: GDP <=> GTP. ATP + GDP <=> ADP + GTP (R00330, EC 2.7.4.6). Catalysed by nucleoside-diphosphate kinase: NME4, NME3, 116463550, 116463551, 116463568, 116463569, NME7, NME6, 116477830; adenylate/nucleoside-diphosphate kinase: AK9.

## Pyrimidine ribonucleotide biosynthesis, UMP => UDP/UTP,CDP/CTP (module M00052, complete in this genome)
Step 1: UMP <=> UDP. ATP + UMP <=> ADP + UDP (R00158, EC 2.7.4.14). Catalysed by UMP-CMP kinase: 116471212, CMPK1 (116473126); UMP-CMP kinase 2, mitochondrial: CMPK2 (116480177).
Step 2: UDP <=> UTP. ATP + UDP <=> ADP + UTP (R00156, EC 2.7.4.6). Catalysed by nucleoside-diphosphate kinase: NME4, NME3, 116463550, 116463551, 116463568, 116463569, NME7, NME6, 116477830; adenylate/nucleoside-diphosphate kinase: AK9.
Step 3: UTP <=> CTP. ATP + UTP + Ammonia <=> ADP + Orthophosphate + CTP (R00571, EC 6.3.4.2). Catalysed by CTP synthase: CTPS1 (116473026), CTPS2 (116811542). Alternatively: ATP + UTP + L-Glutamine + H2O <=> ADP + Orthophosphate + CTP + L-Glutamate (R00573, EC 6.3.4.2). Catalysed by CTP synthase: CTPS1, CTPS2.
Step 4: CTP <=> CDP. ATP + CDP <=> ADP + CTP (R00570, EC 2.7.4.6). Catalysed by nucleoside-diphosphate kinase: NME4, NME3, 116463550, 116463551, 116463568, 116463569, NME7, NME6, 116477830; adenylate/nucleoside-diphosphate kinase: AK9.

## C1-unit interconversion, eukaryotes (module M00141, complete in this genome)
Step 1: Tetrahydrofolate <=> 5,10-Methylenetetrahydrofolate. 5,10-Methylenetetrahydrofolate + Glycine + H2O <=> Tetrahydrofolate + L-Serine (R00945, EC 2.1.2.1). Catalysed by glycine hydroxymethyltransferase: SHMT2 (116480874), SHMT1 (116484035).
Step 2: 5,10-Methylenetetrahydrofolate <=> 5,10-Methenyltetrahydrofolate. 5,10-Methylenetetrahydrofolate + NADP+ <=> 5,10-Methenyltetrahydrofolate + NADPH (R01220, EC 1.5.1.5). Catalysed by methylenetetrahydrofolate dehydrogenase (NADP+) / methenyltetrahydrofolate cyclohydrolase / formyltetrahydrofolate synthetase: MTHFD1 (116485152). Alternatively: 5,10-Methylenetetrahydrofolate + NAD+ <=> 5,10-Methenyltetrahydrofolate + NADH (R01218, EC 1.5.1.15). Catalysed by methylenetetrahydrofolate dehydrogenase(NAD+) / 5,10-methenyltetrahydrofolate cyclohydrolase: MTHFD2L (116466952), 116480324, MTHFD2 (116483870).
Step 3: 5,10-Methenyltetrahydrofolate <=> 10-Formyltetrahydrofolate. 5,10-Methenyltetrahydrofolate + H2O <=> 10-Formyltetrahydrofolate + H+ (R01655, EC 3.5.4.9). Catalysed by methylenetetrahydrofolate dehydrogenase (NADP+) / methenyltetrahydrofolate cyclohydrolase / formyltetrahydrofolate synthetase: MTHFD1; methylenetetrahydrofolate dehydrogenase(NAD+) / 5,10-methenyltetrahydrofolate cyclohydrolase: MTHFD2L, 116480324, MTHFD2.
Step 4: 10-Formyltetrahydrofolate <=> Tetrahydrofolate. Tetrahydrofolate + Formate + ATP <=> ADP + Orthophosphate + 10-Formyltetrahydrofolate (R00943, EC 6.3.4.3). Catalysed by methylenetetrahydrofolate dehydrogenase (NADP+) / methenyltetrahydrofolate cyclohydrolase / formyltetrahydrofolate synthetase: MTHFD1; monofunctional C1-tetrahydrofolate synthase, mitochondrial: 116463188, 116463240.

## Catecholamine biosynthesis, tyrosine => dopamine => noradrenaline => adrenaline (module M00042, complete in this genome)
Step 1: L-Tyrosine <=> 3,4-Dihydroxy-L-phenylalanine. L-Tyrosine + Oxygen <=> 3,4-Dihydroxy-L-phenylalanine + H2O (R00731, EC 1.14.18.1). Catalysed by tyrosinase: TYR (116477395). Alternatively: Tetrahydrobiopterin + L-Tyrosine + Oxygen <=> 3,4-Dihydroxy-L-phenylalanine + Dihydrobiopterin + H2O (R01815, EC 1.14.16.2). Catalysed by tyrosine 3-monooxygenase: TH (116469148).
Step 2: 3,4-Dihydroxy-L-phenylalanine <=> Dopamine. 3,4-Dihydroxy-L-phenylalanine <=> Dopamine + CO2 (R02080, EC 4.1.1.28). Catalysed by aromatic-L-amino-acid/L-tryptophan decarboxylase: DDC (116812442).
Step 3: Dopamine <=> L-Noradrenaline. Dopamine + 2 Ascorbate + Oxygen <=> L-Noradrenaline + 2 Monodehydroascorbate + H2O (R02535, EC 1.14.17.1). Catalysed by dopamine beta-monooxygenase: DBH (116475831).
Step 4: L-Noradrenaline <=> L-Adrenaline. S-Adenosyl-L-methionine + L-Noradrenaline <=> S-Adenosyl-L-homocysteine + L-Adrenaline (R02533, EC 2.1.1.28). Catalysed by phenylethanolamine N-methyltransferase: PNMT (116474143).

## Coenzyme A biosynthesis, pantothenate => CoA (module M00120, complete in this genome)
Step 1: Pantothenate <=> D-4'-Phosphopantothenate. ATP + Pantothenate <=> ADP + D-4'-Phosphopantothenate (R03018, EC 2.7.1.33). Catalysed by type II pantothenate kinase: PANK1 (116457728), PANK2 (116461426), PANK3 (116471829).
Step 2: D-4'-Phosphopantothenate <=> (R)-4'-Phosphopantothenoyl-L-cysteine. ATP + D-4'-Phosphopantothenate + L-Cysteine <=> AMP + Diphosphate + (R)-4'-Phosphopantothenoyl-L-cysteine (R04230, EC 6.3.2.51). Catalysed by phosphopantothenate---cysteine ligase (ATP): 116463703, 116463731.
Step 3: (R)-4'-Phosphopantothenoyl-L-cysteine <=> Pantetheine 4'-phosphate. (R)-4'-Phosphopantothenoyl-L-cysteine <=> Pantetheine 4'-phosphate + CO2 (R03269, EC 4.1.1.36). Catalysed by phosphopantothenoylcysteine decarboxylase: PPCDC (116481913).
Step 4: Pantetheine 4'-phosphate <=> Dephospho-CoA. ATP + Pantetheine 4'-phosphate <=> Diphosphate + Dephospho-CoA (R03035, EC 2.7.7.3). Catalysed by phosphopantetheine adenylyltransferase / dephospho-CoA kinase: COASY (116474872).
Step 5: Dephospho-CoA <=> CoA. ATP + Dephospho-CoA <=> ADP + CoA (R00130, EC 2.7.1.24). Catalysed by phosphopantetheine adenylyltransferase / dephospho-CoA kinase: COASY.

## Sphingosine biosynthesis (module M00099, complete in this genome)
Step 1: Palmitoyl-CoA <=> 3-Dehydrosphinganine. Palmitoyl-CoA + L-Serine <=> 3-Dehydrosphinganine + CoA + CO2 (R01281, EC 2.3.1.50). Catalysed by serine palmitoyltransferase: SPTLC3 (116461177), SPTLC1 (116478817), SPTLC2 (116484646).
Step 2: 3-Dehydrosphinganine <=> Sphinganine. Sphinganine + NADP+ <=> 3-Dehydrosphinganine + NADPH + H+ (R02978, EC 1.1.1.102). Catalysed by 3-dehydrosphinganine reductase: KDSR (116468492).
Step 3: Sphinganine <=> Dihydroceramide. Acyl-CoA + Sphinganine <=> CoA + Dihydroceramide (R06517, EC 2.3.1.291, 2.3.1.297, 2.3.1.298, 2.3.1.299). Catalysed by sphingoid base N-stearoyltransferase: CERS1 (116478722); sphingoid base N-palmitoyltransferase: CERS5 (116461859), CERS6 (116810705); very-long-chain ceramide synthase: CERS2 (116469469), CERS4 (116478387); very-long-chain ceramide synthase / ultra-long-chain ceramide synthase: CERS3 (116481441).
Step 4: Dihydroceramide <=> N-Acylsphingosine. Dihydroceramide + 2 Ferrocytochrome b5 + Oxygen + 2 H+ <=> N-Acylsphingosine + 2 Ferricytochrome b5 + 2 H2O (R06519, EC 1.14.19.17). Catalysed by sphingolipid 4-desaturase/C4-monooxygenase: DEGS1 (116457596), DEGS2 (116484795).
Step 5: N-Acylsphingosine <=> Sphingosine. N-Acylsphingosine + H2O <=> Fatty acid + Sphingosine (R01494, EC 3.5.1.23). Catalysed by alkaline ceramidase: ACER2 (116458725), ACER1 (116478324); acid ceramidase: ASAH1 (116473765); neutral ceramidase: 116458007.

## N-glycan precursor trimming (module M00073, complete in this genome)
Step 1: (Glc)3 (GlcNAc)2 (Man)9 (Asn)1 <=> (Glc)2 (GlcNAc)2 (Man)9 (Asn)1. H2O + G00009 <=> beta-D-Glucose + G00171 (R05979, EC 3.2.1.106). Catalysed by mannosyl-oligosaccharide glucosidase: MOGS (116483877).
Step 2: (Glc)2 (GlcNAc)2 (Man)9 (Asn)1 <=> (Glc)1 (GlcNAc)2 (Man)9 (Asn)1. H2O + G00171 <=> D-Glucose + G00010 (R05980, EC 3.2.1.207). Catalysed by mannosyl-oligosaccharide alpha-1,3-glucosidase: GANAB (116467882).
Step 3: (Glc)1 (GlcNAc)2 (Man)9 (Asn)1 <=> (GlcNAc)2 (Man)9 (Asn)1. H2O + G00010 <=> D-Glucose + G00011 (R05981, EC 3.2.1.207). Catalysed by mannosyl-oligosaccharide alpha-1,3-glucosidase: GANAB.
Step 4: (GlcNAc)2 (Man)9 (Asn)1 <=> (GlcNAc)2 (Man)8 (Asn)1. H2O + G00011 <=> D-Mannose + G10694 (R06722, EC 3.2.1.209). Catalysed by endoplasmic reticulum Man9GlcNAc2 1,2-alpha-mannosidase: MAN1B1 (116475908).
Step 5: (GlcNAc)2 (Man)8 (Asn)1 <=> (GlcNAc)2 (Man)5 (Asn)1. G10694 + 3 H2O <=> G00012 + 3 D-Mannose (R12479, EC 3.2.1.113). Catalysed by mannosyl-oligosaccharide alpha-1,2-mannosidase: MAN1A2 (116469545), MAN1A1 (116471498), MAN1C1 (116813096).

## Keratan sulfate degradation (module M00079, complete in this genome)
Step 1: Keratan sulfate <=> (Gal)2 (GlcNAc)2 (S)3. Reaction R07805. No gene is listed for this step.
Step 2: (Gal)2 (GlcNAc)2 (S)3 <=> (Gal)2 (GlcNAc)2 (S)2. G01945 + H2O <=> G01977 + Sulfate (R07806, EC 3.1.6.4). Catalysed by N-acetylgalactosamine-6-sulfatase: GALNS (116470703).
